158 (SBRG/bigg_models): Arginine and Proline Metabolism
Organism: an organism or community that the file does not name
39 reactions and 38 genes.

reaction | equation | compartment | EC | gene rule | PMID
ACODA: Acetylornithine deacetylase | N2-Acetyl-L-ornithine + H2O → Acetate + Ornithine | cytosol | 3.5.1.14, 3.5.1.16 | S3712 | -
OCBT: Ornithine carbamoyltransferase | Carbamoyl phosphate + Ornithine ⇌ Phosphate + L-Citrulline + H+ | cytosol | 2.1.3.3 | S4496 or S4496 | -
ARGSS: Argininosuccinate synthase | ATP + L-Citrulline + L-Aspartate → H+ + N(omega)-(L-Arginino)succinate + Diphosphate + AMP | cytosol | 6.3.4.5 | S3430 | -
ARGSL: Argininosuccinate lyase | N(omega)-(L-Arginino)succinate ⇌ Fumarate + L-Arginine | cytosol | 4.3.2.1 | S3709 | -
AST: Arginine succinyltransferase | Succinyl-CoA + L-Arginine → Coenzyme A + N2-Succinyl-L-arginine + H+ | cytosol | 2.3.1.109 | S1596 | -
SADH: Succinylarginine dihydrolase | N2-Succinyl-L-arginine + 2 H2O + 2 H+ → N2-Succinyl-L-ornithine + CO2 + 2 Ammonium | cytosol | 3.5.3.23 | astB | -
SOTA: Succinylornithine transaminase | 2-Oxoglutarate + N2-Succinyl-L-ornithine → L-Glutamate + N2-Succinyl-L-glutamate 5-semialdehyde | cytosol | 2.6.1.81 | astC | -
ACGS: N-acetylglutamate synthase | L-Glutamate + Acetyl-CoA → N-Acetyl-L-glutamate + Coenzyme A + H+ | cytosol | 2.3.1.1 | S3026 | -
ACGK: Acetylglutamate kinase | N-Acetyl-L-glutamate + ATP → ADP + N-Acetyl-L-glutamyl 5-phosphate | cytosol | 2.7.2.8 | S3710 | -
AGPR: N-acetyl-g-glutamyl-phosphate reductase | Phosphate + Nicotinamide adenine dinucleotide phosphate + N-Acetyl-L-glutamate 5-semialdehyde ⇌ Nicotinamide adenine dinucleotide phosphate - reduced + H+ + N-Acetyl-L-glutamyl 5-phosphate | cytosol | 1.2.1.38 | S3711 | -
ACOTA: Acetylornithine transaminase | 2-Oxoglutarate + N2-Acetyl-L-ornithine ⇌ N-Acetyl-L-glutamate 5-semialdehyde + L-Glutamate | cytosol | 2.6.1.11 | astC or S4385 | -
NACODA: N-acetylornithine deacetylase | H2O + N-Acetyl-L-glutamate 5-semialdehyde → Acetate + L-Glutamate 5-semialdehyde | cytosol | - | S3712 | -
G5SADs: L-glutamate 5-semialdehyde dehydratase (spontaneous) | L-Glutamate 5-semialdehyde → H2O + 1-Pyrroline-5-carboxylate + H+ | cytosol | - | none (spontaneous) | -
P5CR: Pyrroline-5-carboxylate reductase | 2 H+ + Nicotinamide adenine dinucleotide phosphate - reduced + 1-Pyrroline-5-carboxylate → L-Proline + Nicotinamide adenine dinucleotide phosphate | cytosol | 1.5.1.2 | S0330 | -
PROD2: Proline dehydrogenase | L-Proline + Flavin adenine dinucleotide oxidized → 1-Pyrroline-5-carboxylate + Flavin adenine dinucleotide reduced + H+ | cytosol | 1.5.-.-, 1.5.99.8 | putA | -
P5CD: 1-pyrroline-5-carboxylate dehydrogenase | Nicotinamide adenine dinucleotide + 1-Pyrroline-5-carboxylate + 2 H2O → L-Glutamate + Nicotinamide adenine dinucleotide - reduced + H+ | cytosol | 1.2.1.88, 1.5.1.12 | putA | -
GLU5K: Glutamate 5-kinase | L-Glutamate + ATP → ADP + L-Glutamate 5-phosphate | cytosol | 2.7.2.11 | S0313 | -
G5SD: Glutamate-5-semialdehyde dehydrogenase | Nicotinamide adenine dinucleotide phosphate - reduced + L-Glutamate 5-phosphate + H+ → Phosphate + Nicotinamide adenine dinucleotide phosphate + L-Glutamate 5-semialdehyde | cytosol | 1.2.1.41 | S0314 | -
UNK3: 2-keto-4-methylthiobutyrate transamination | L-Glutamate + 2-keto-4-methylthiobutyrate → 2-Oxoglutarate + L-Methionine | cytosol | 2.6.1.5, 2.6.1.57 | S3579 | -
ABTA: 4-aminobutyrate transaminase | 4-Aminobutanoate + 2-Oxoglutarate → L-Glutamate + Succinic semialdehyde | cytosol | 2.6.1.19 | S2874 or S1389 | -
GHBDHx: Gamma-hydroxybutyrate dehydrogenase (NADH) | Succinic semialdehyde + Nicotinamide adenine dinucleotide - reduced + H+ ⇌ Nicotinamide adenine dinucleotide + gamma-hydroxybutyrate | cytosol | 1.1.1.61 | S3792 | -
SSALx: Succinate-semialdehyde dehydrogenase (NAD) | H2O + Succinic semialdehyde + Nicotinamide adenine dinucleotide → Succinate + Nicotinamide adenine dinucleotide - reduced + 2 H+ | cytosol | 1.2.1.16, 1.2.1.24 | sad | -
SSALy: Succinate-semialdehyde dehydrogenase (NADP) | Succinic semialdehyde + Nicotinamide adenine dinucleotide phosphate + H2O → Succinate + Nicotinamide adenine dinucleotide phosphate - reduced + 2 H+ | cytosol | 1.2.1.16, 1.2.1.79 | sad | -
PTRCTA: Putrescine Transaminase | Putrescine + 2-Oxoglutarate → L-Glutamate + 4-Aminobutanal | cytosol | 2.6.1.29, 2.6.1.82 | S3320 | -
ABUTD: Aminobutyraldehyde dehydrogenase | H2O + Nicotinamide adenine dinucleotide + 4-Aminobutanal → 4-Aminobutanoate + Nicotinamide adenine dinucleotide - reduced + 2 H+ | cytosol | 1.2.1.-, 1.2.1.19, 1.2.1.3 | S1905 | -
SGSAD: Succinylglutamic semialdehyde dehydrogenase | H2O + Nicotinamide adenine dinucleotide + N2-Succinyl-L-glutamate 5-semialdehyde → Nicotinamide adenine dinucleotide - reduced + N2-Succinyl-L-glutamate + 2 H+ | cytosol | 1.2.1.71 | S1597 | -
SGDS: Succinylglutamate desuccinylase | H2O + N2-Succinyl-L-glutamate → Succinate + L-Glutamate | cytosol | 3.5.1.96 | S1599 | -
ARGDC: Arginine decarboxylase | H+ + L-Arginine → Agmatine + CO2 | cytosol | 4.1.1.19 | S3624 | -
AGMT: Agmatinase | H2O + Agmatine → Putrescine + Urea | cytosol | 3.5.3.11 | S3129 | -
SPMS: Spermidine synthase | Putrescine + S-Adenosylmethioninamine → Spermidine + 5-Methylthioadenosine + H+ | cytosol | 2.5.1.16 | S0120 | -
MTAN: Methylthioadenosine nucleosidase | H2O + 5-Methylthioadenosine → Adenine + 5-Methylthio-D-ribose | cytosol | 3.2.2.16, 3.2.2.9 | S0154 | -
GSPMDS: Glutathionylspermidine synthetase | Reduced glutathione + Spermidine + ATP → Phosphate + Glutathionylspermidine + H+ + ADP | cytosol | 6.3.1.8, 6.3.1.9 | S3236 | -
GSPMDA: Glutathionylspermidine amidase | H2O + Glutathionylspermidine → Reduced glutathione + Spermidine | cytosol | 3.5.1.-, 3.5.1.78 | S3236 | -
ORNDC: Ornithine Decarboxylase | Ornithine + H+ → Putrescine + CO2 | cytosol | 4.1.1.17 | S3165 | -
ADMDC: Adenosylmethionine decarboxylase | S-Adenosyl-L-methionine + H+ → CO2 + S-Adenosylmethioninamine | cytosol | 4.1.1.50 | S0119 | -
APCS: Aminopropylcadaverine synthase | S-Adenosylmethioninamine + 1,5-Diaminopentane → 5-Methylthioadenosine + N-3-aminopropyl-1,5-diaminopentane + H+ | cytosol | 2.5.1, 2.5.1.16 | S0120 | -
AMPTASEPG: Aminopeptidase (pro-gly) | L-Prolinylglycine + H2O → Glycine + L-Proline | cytosol | - | S4490 or S0306 or S2742 or S0993 | -
ARGDCpp: Arginine decarboxylase | L-Arginine + H+ → Agmatine + CO2 | periplasm | 4.1.1.19 | S3133 | -
CBPS: Carbamoyl-phosphate synthase (glutamine-hydrolysing) | H2O + Bicarbonate + L-Glutamine + 2 ATP → Phosphate + Carbamoyl phosphate + 2 ADP + 2 H+ + L-Glutamate | cytosol | 6.3.5.5 | S0031 and S0032 | -

Genes: S2874, S1389, S1905, S3710, S3026, S3712, astC, S4385, S0119, S3129, S3711, S4490, S0306, S2742, S0993, S0120, S1596, S3624, S3133, S3709, S3430, S0031, S0032, S0314, S3792, S0313, S3236, S0154, S4496, S3165, S0330, S3320, astB, S1599, S1597, sad, putA, S3579